One subsystem of Gut microbiome atlas model msp_0722, a genome-scale metabolic model of Blautia obeum 2 (metagenomic species pangenome msp_0722): 11 reactions.
The model file names no subsystems; reactions are grouped by the subsystem or pathway that their identifiers have in BiGG, VMH, KEGG or MetaCyc, so a group may be only a fragment of its pathway.

1. alpha-D-Glucose:NADP+ 1-oxidoreductase, EC 1.1.1.21
   NADPH + D-Glucose + H+ => NADP + Sorbitol  (cytosol)

2. D-Glucitol:NAD+ 2-oxidoreductase, EC 1.1.1.14, 1.1.1.15
   NAD + Sorbitol <=> NADH + H+ + D-Fructose  (cytosol)

3. ATP:D-fructose-1-phosphate 6-phosphotransferase, EC 2.7.1.56
   ATP + D-fructose-1-phosphate => ADP + D-fructose-1,6-bisphosphate  (cytosol)

4. L-Fuculose-1-phosphate lactaldehyde-lyase, EC 4.1.2.17
   L-Fuculose1-phosphate <=> Glycerone-phosphate + L-Lactaldehyde  (cytosol)

5. L-Rhamnulose-1-phosphate lactaldehyde-lyase, EC 4.1.2.19
   L-Rhamnulose 1-phosphate <=> Glycerone-phosphate + L-Lactaldehyde  (cytosol)

6. D-Fructose 1-phosphate D-glyceraldehyde-3-phosphate-lyase, EC 4.1.2.13
   D-fructose-1-phosphate => Glycerone-phosphate + D-Glyceraldehyde  (cytosol)

7. ATP:L-rhamnulose 1-phosphotransferase, EC 2.7.1.5
   ATP + L-Rhamnulose <=> ADP + L-Rhamnulose 1-phosphate  (cytosol)

8. L-Fucose ketol-isomerase, EC 5.3.1.25
   L-Fucose <=> L-Fuculose  (cytosol)

9. GDP-L-fucose:NADP+ 4-oxidoreductase (3,5-epimerizing), EC 1.1.1.271
   NADPH + H+ + GDP-4-dehydro-D-rhamnose => NADP + GDP-L-fucose  (cytosol)

10. Protein-N(pai)-phosphohistidine:sugar N(pai)-phosphotransferase, EC 2.7.1.69
   H+ + D-Mannose + Protein N-pros-phosphohistidine => D-mannose-6-phosphate + Protein histidine  (cytosol)

11. L-fucose:NAD+ 1-oxidoreductase, EC 1.1.1.122
   NAD + L-Fucose <=> NADH + H+ + L-Fucono-1,5-lactone  (cytosol)

Subsystem: Fructose and mannose metabolism